Cardiolipin Biosynthesis CL(22:5(7Z,10Z,13Z,16Z,19Z)/18:1(9Z)/18:2(9Z,12Z)/18:1(9Z)) (SMP0701039)

Organism: Rattus norvegicus
Category: Metabolite Pathway / Metabolic

Description
Cardiolipin (CL) is an important component of the inner mitochondrial membrane where it constitutes about 20% of the total lipid composition. It is essential for the optimal function of numerous enzymes that are involved in mitochondrial energy metabolism (Wikipedia). Cardiolipin biosynthesis occurs mainly in the mitochondria, but there also exists an alternative synthesis route for CDP-diacylglycerol that takes place in the endoplasmic reticulum. This second route may supplement this pathway. All membrane-localized enzymes are coloured dark green in the image. First, dihydroxyacetone phosphate (or glycerone phosphate) from glycolysis is used by the cytosolic enzyme glycerol-3-phosphate dehydrogenase [NAD(+)] to synthesize sn-glycerol 3-phosphate. Second, the mitochondrial outer membrane enzyme glycerol-3-phosphate acyltransferase esterifies an acyl-group to the sn-1 position of sn-glycerol 3-phosphate to form 1-acyl-sn-glycerol 3-phosphate (lysophosphatidic acid or LPA). Third, the enzyme 1-acyl-sn-glycerol-3-phosphate acyltransferase converts LPA into phosphatidic acid (PA or 1,2-diacyl-sn-glycerol 3-phosphate) by esterifying an acyl-group to the sn-2 position of the glycerol backbone. PA is then transferred to the inner mitochondrial membrane to continue cardiolipin synthesis. Fourth, magnesium-dependent phosphatidate cytidylyltransferase catalyzes the conversion of PA into CDP-diacylglycerol. Fifth, CDP-diacylglycerol--glycerol-3-phosphate 3-phosphatidyltransferase synthesizes phosphatidylglycerophosphate (PGP). Sixth, phosphatidylglycerophosphatase and protein-tyrosine phosphatase dephosphorylates PGP to form phosphatidylglycerol (PG). Last, cardiolipin synthase catalyzes the synthesis of cardiolipin by transferring a phosphatidyl group from a second CDP-diacylglycerol to PG. It requires a divalent metal cation cofactor.

References
PMID 15057822, PMID 22673903, PMID 15489334, PMID 15632090